PEPTIDOGLYCANSYN-PWY2 in an organism or community that the file does not name
Subsystem of filtered-Reactions.tbl (DriesClose/Validation-PaRMMoSaHN), a genome-scale metabolic model of an organism or community that the file does not name. It holds 12 reactions and 10 genes.

1. glutamate racemase, EC 5.1.1.3
   L-Glutamate ⇌ D-Glutamate  (cytosol)
   Genes: OCPOBL_22020
   KEGG R00260; MetaNetX MNXR100288

2. UDP-N-acetylmuramoyl-L-alanine:D-glutamate ligase(ADP-forming), EC 6.3.2.9
   ATP + D-Glutamate + UDP-N-acetylmuramoyl-L-alanine → H+ + ADP + Phosphate + UDP-N-acetylmuramoyl-L-alanyl-D-glutamate  (cytosol)
   Genes: OCPOBL_02175
   KEGG R02783; MetaNetX MNXR105038

3. UDP-N-acetylmuramoyl-L-alanyl-D-glutamate:(L)-meso-2,6-diaminoheptanedioate gamma-ligase (ADP-forming), EC 6.3.2.13
   ATP + meso-2,6-Diaminopimelate + UDP-N-acetylmuramoyl-L-alanyl-D-glutamate → H+ + ADP + Phosphate + UDP-N-acetylmuramoyl-L-alanyl-D-gamma-glutamyl-meso-2-6-diaminopimelate  (cytosol)
   Genes: OCPOBL_02075
   KEGG R02788; MetaNetX MNXR107722

4. Phosphoenolpyruvate:UDP-N-acetyl-D-glucosamine 1-carboxyvinyl-transferase, EC 2.5.1.7
   Phosphoenolpyruvate + UDP-N-acetylglucosamine → Phosphate + UDP-N-acetylglucosamine enolpyruvate  (cytosol)
   Genes: OCPOBL_02185 or OCPOBL_18440
   KEGG R00660; MetaNetX MNXR105032

5. UDP-N-acetylmuramate:NADP+ oxidoreductase, EC 1.3.1.98, 1.1.1.158
   H+ + NADH + UDP-N-acetylglucosamine enolpyruvate → NAD + UDP-MurNAc  (cytosol)
   Genes: OCPOBL_24645
   MetaNetX MNXR108012

6. UDP-N-acetylmuramate:L-alanine ligase (ADP-forming), EC 6.3.2.8
   ATP + L-Alanine + UDP-MurNAc → H+ + ADP + Phosphate + UDP-N-acetylmuramoyl-L-alanine  (cytosol)
   Genes: OCPOBL_22150
   MetaNetX MNXR105039

7. UDP-N-acetylmuramate:NADP+ oxidoreductase, EC 1.3.1.98, 1.1.1.158
   H+ + NADPH + UDP-N-acetylglucosamine enolpyruvate → NADP + UDP-MurNAc  (cytosol)
   Genes: OCPOBL_24645
   MetaNetX MNXR105041

8. D-AlanineD-Alanine ligase (ADP-forming), EC 6.3.2.4
   ATP + 2 D-Alanine → H+ + ADP + Phosphate + Ala-Ala  (cytosol)
   Genes: OCPOBL_21795
   KEGG R01150; MetaNetX MNXR95678

9. UDPMurAc(oyl-L-Ala-D-gamma-Glu-L-Lys-D-Ala-D-Ala):undecaprenyl-phosphate phospho-N-acetylmuramoyl-pentapeptide-transferase, EC 2.7.8.13
   Undecaprenylphosphate + UDPMurAc(oyl-L-Ala-D-gamma-Glu-L-Lys-D-Ala-D-Ala) ⇌ UMP + MurAc(oyl-L-Ala-D-gamma-Glu-L-Lys-D-Ala-D-Ala)-diphospho- undecaprenol  (cytosol)
   Genes: OCPOBL_02170

10. UDP-N-acetylmuramoyl-L-alanyl-gamma-D-glutamyl-meso-2,6-diaminopimeloyl-D-alanyl-D-alanine:undecaprenyl-phosphate phospho-N-acetylmuramoyl-pentapeptide-transferase, EC 2.7.8.13
   Undecaprenylphosphate + UDP-N-acetylmuramoyl-L-alanyl-D-glutamyl-6-carboxy-L-lysyl-D-alanyl- D-alanine ⇌ UMP + Undecaprenyl-diphospho-N-acetylmuramoyl-L-alanyl-D-glutamyl-meso-2-6-diaminopimeloyl-D-alanyl-D-alanine  (cytosol)
   Genes: OCPOBL_02170

11. UDP-N-acetyl-D-glucosamine:undecaprenyl-diphospho-N-acetylmuramoyl-L-alanyl-gamma-D-glutamyl-meso-2,6-diaminopimeloyl-D-alanyl-D-alanine 4-beta-N-acetylglucosaminlytransferase, EC 2.4.1.227
   UDP-N-acetylglucosamine + Undecaprenyl-diphospho-N-acetylmuramoyl-L-alanyl-D-glutamyl-meso-2-6-diaminopimeloyl-D-alanyl-D-alanine ⇌ UDP + Undecaprenyl-diphospho-N-acetylmuramoyl--N-acetylglucosamine-L-ala-D-glu-meso-2-6-diaminopimeloyl-D-ala-D-ala  (cytosol)
   Genes: OCPOBL_16940

12. UDP-N-acetyl-D-glucosamine:N-acetyl-alpha-D-muramyl(oyl-L-Ala-gamma-D-Glu-L-Lys-D-Ala-D-Ala)-diphosphoundecaprenol 4-beta-N-acetylglucosaminlytransferase, EC 2.4.1.227
   UDP-N-acetylglucosamine + MurAc(oyl-L-Ala-D-gamma-Glu-L-Lys-D-Ala-D-Ala)-diphospho- undecaprenol ⇌ UDP + Undecaprenyl-diphospho-N-acetylmuramoyl-(N-acetylglucosamine)-L-alanyl-gamma-D-glutamyl-L-lysyl-D-alanyl-D-alanine  (cytosol)
   Genes: OCPOBL_16940
   KEGG R05662, R06173; MetaNetX MNXR105036

Genes: OCPOBL_22020, OCPOBL_02185, OCPOBL_18440, OCPOBL_21795, OCPOBL_02175, OCPOBL_02075, OCPOBL_24645, OCPOBL_22150, OCPOBL_16940, OCPOBL_02170